AGORA2 Streptococcus agalactiae GB00975: Aminosugar metabolism
Organism: Streptococcus agalactiae GB00975
18 reactions and 27 genes.

1. Hexosaminidase, EC 3.2.1.52
   N,N-diacetylchitobiose + H2O <-> 2 N-acetyl-D-glucosamine  (cytosol)
   Genes: SAG0374_RS116180
   MetaNetX MNXR5635

2. N-Acetylglucosamine Kinase, EC 2.7.1.59
   N-acetyl-D-glucosamine + ATP -> N-acetyl-D-glucosamine 6-phosphate(2-) + ADP + H+  (cytosol)
   Rhea 17420; KEGG R01201; MetaNetX MNXR95249

3. Phosphoacetylglucosamine Mutase, EC 5.4.2.3
   N-acetyl-D-glucosamine 6-phosphate(2-) <-> N-Acetyl-D-glucosamine 1-phosphate  (cytosol)
   Genes: WP_000313687.1_A or SAG0374_RS115085 or WP_000313687.1_B or SAG0374_RS114705
   MetaNetX MNXR95250

4. UDP-N-Acetylglucosamine Diphosphorylase, EC 2.7.7.23
   N-Acetyl-D-glucosamine 1-phosphate + H+ + UTP -> Diphosphate + UDP-N-acetyl-alpha-D-glucosamine(2-)  (cytosol)
   Genes: 1154965.3.1085_5_4.peg
   MetaNetX MNXR105033

5. UDP-N-acetylglucosamine 2-epimerase, EC 5.1.3.14
   UDP-N-acetyl-alpha-D-glucosamine(2-) <-> UDP-N-acetyl-D-mannosamine  (cytosol)
   Genes: SAG0374_RS114975 or WP_000717643.1
   MetaNetX MNXR55976

6. beta-1,4-N-acetylmannosaminyltransferase, EC 2.4.1.187
   UDP-N-acetyl-D-mannosamine + Undecaprenyl diphospho N-acetyl-glucosamine <-> N-Acetyl-beta-D-mannosaminyl-1,4-N-acetyl-D- glucosaminyldiphosphoundecaprenol + H+ + UDP  (cytosol)
   MetaNetX MNXR71097

7. UDP-N-acetyl-D-glucosamine 2-epimerase (Hydrolysis), EC 3.2.1.183, 5.1.3.14, 5.1.3.7
   H2O + UDP-N-acetyl-alpha-D-glucosamine(2-) <-> N-acetyl-D-mannosamine + H+ + UDP  (cytosol)
   Genes: SAG0374_RS114975 or WP_000717643.1
   KEGG R00414; MetaNetX MNXR105025

8. N-acetylneuraminate synthase, EC 2.5.1.56, 4.1.3.19
   N-acetyl-D-mannosamine + H2O + Phosphoenolpyruvate -> N-acetylneuraminate + phosphate  (cytosol)
   Genes: SAG0374_RS114980 or WP_000262522.1
   MetaNetX MNXR26433

9. N-Acetylneuraminate lyase, EC 4.1.3.3
   N-acetylneuraminate -> N-acetyl-D-mannosamine + Pyruvate  (cytosol)
   Genes: (WP_000654092.1 or SAG0374_RS115820) or (WP_000654092.1 or SAG0374_RS115820)
   Rhea 23299; KEGG R01811; MetaNetX MNXR95296

10. N-Acetyl-D-Mannosamine Kinase, EC 2.7.1.60
   N-acetyl-D-mannosamine + ATP -> N-acetyl-D-mannosamine 6-phosphate(2-) + ADP + H+  (cytosol)
   Genes: SAG0374_RS115825
   Rhea 25256; KEGG R02705; MetaNetX MNXR95805

11. N-acetylmannosamine 6-phosphate epimerase, EC 5.1.3.9
   N-acetyl-D-mannosamine 6-phosphate(2-) <-> N-acetyl-D-glucosamine 6-phosphate(2-)  (cytosol)
   Genes: WP_001120328.1 or SAG0374_RS115790
   MetaNetX MNXR81674

12. N-Acetylglucosamine-6-Phosphate Deacetylase, EC 3.5.1.25
   N-acetyl-D-glucosamine 6-phosphate(2-) + H2O -> Acetate + D-Glucosamine 6-phosphate  (cytosol)
   Genes: SAG0374_RS112215 or WP_000170468.1
   Rhea 22939; KEGG R02059; MetaNetX MNXR95528

13. Glucosamine-6-Phosphate Deaminase, EC 3.5.99.6
   D-Glucosamine 6-phosphate + H2O -> D-Fructose 6-phosphate + Ammonium  (cytosol)
   Genes: WP_001263959.1 or SAG0374_RS120555
   Rhea 12175; KEGG R00765; MetaNetX MNXR99905

14. Glutamine-Fructose-6-Phosphate Transaminase, EC 2.6.1.16
   D-Fructose 6-phosphate + L-glutamine -> D-Glucosamine 6-phosphate + L-glutamate  (cytosol)
   Genes: 1154965.3.670.peg
   MetaNetX MNXR100107

15. CMP Sialic Acid Synthase, EC 2.7.7.43
   N-acetylneuraminate + CTP -> CMP-N-acetyl-beta-neuraminate(2-) + Diphosphate  (cytosol)
   Genes: SAG0374_RS114965
   MetaNetX MNXR68555

16. UDP-N-Acetylglucosamine 4-Epimerase, EC 5.1.3.7
   UDP-N-acetyl-alpha-D-glucosamine(2-) <-> UDP-N-acetyl-D-galactosamine(2-)  (cytosol)
   Genes: SAG0374_RS119880 or WP_000279630.1
   MetaNetX MNXR55978

17. UDP-N-acetylglucosamine 1-carboxyvinyltransferase (EC 2.5.1.7)
   Phosphoenolpyruvate + UDP-N-acetyl-alpha-D-glucosamine(2-) <-> phosphate + UDP-N-acetyl-3-O-(1-carboxyvinyl)-D-glucosamine  (cytosol)
   Genes: SAG0374_RS116970 or WP_000357880.1 or WP_001226237.1 or SAG0374_RS117095
   MetaNetX MNXR55980

18. UDPglucosamine 4-epimerase
   UDP-glucosamine <-> UDP-galactosamine  (cytosol)
   Genes: WP_000279630.1 or SAG0374_RS119880